MetaCyc:guanosine ribonucleotides de novo biosynthesis in an organism or community that the file does not name
Subsystem of Model Exported from COBRA Toolbox (emilpaulitz/PCM), a genome-scale metabolic model of an organism or community that the file does not name. It holds 5 reactions and 1 gene.

1. ATP:GDP phosphotransferase (R00330), EC 2.7.4.6
   Adenosine 5-triphosphate + Guanosine diphosphate → Adenosine 5-diphosphate + Guanosine triphosphate  (chloroplast)
   Genes: ATAre_1_5G61000

2. ATP:GMP phosphotransferase (reversible) (R00332_REV)
   Adenosine 5-diphosphate + 2 H+, proton + Guanosine diphosphate → Adenosine 5-triphosphate + GMP  (chloroplast)
   Note: Imported from aragem model, gpr from Uniprot

3. ATP:GMP phosphotransferase (R00332)
   Adenosine 5-triphosphate + GMP → Adenosine 5-diphosphate + 2 H+, proton + Guanosine diphosphate  (chloroplast)
   Note: Imported from aragem model, gpr from Uniprot

4. IMP:NAD+ oxidoreductase (R01130)
   H2O, water + H+, proton + Inosine 5-Monophosphate + NAD+ → NADH + Xanthosine 5'-phosphate  (chloroplast)
   Note: Evidence and GPR from Uniprot or BRENDA

5. IMP:NAD+ oxidoreductase (reversible) (R01130_REV)
   NADH + Xanthosine 5'-phosphate → H2O, water + H+, proton + Inosine 5-Monophosphate + NAD+  (chloroplast)
   Note: Evidence and GPR from Uniprot or BRENDA